ATP biosynthesis in an organism or community that the file does not name
Subsystem of R_bromii_L263 (cumbof/muODE), a genome-scale metabolic model of an organism or community that the file does not name. It holds 3 reactions and 5 genes.

reaction | equation | compartment | EC | gene rule | PMID
ATP phosphohydrolase (protein-secreting) | H2O + ATP -> Phosphate + H+ + ADP | cytosol | 7.1.2.2 | NZ_DS480312_1_508 or NZ_DS480326_1_15 or NZ_DS480312_1_83 or NZ_DS480322_1_163 or NZ_DS480327_1_34 | -
F(1)-ATPase | Phosphate [cytosol] + ADP [cytosol] + 4 H+ [extracellular space] -> H2O [cytosol] + 3 H+ [cytosol] + ATP [cytosol] | several | 7.1.2.2 | NZ_DS480312_1_508 or NZ_DS480326_1_15 | -
ATP synthase (three protons for one ATP) | H2O [cytosol] + 2 H+ [cytosol] + ATP [cytosol] -> Phosphate [cytosol] + ADP [cytosol] + 3 H+ [extracellular space] | several | 7.1.2.2 | NZ_DS480312_1_508 or NZ_DS480326_1_15 | -

Genes: NZ_DS480312_1_508, NZ_DS480326_1_15, NZ_DS480312_1_83, NZ_DS480322_1_163, NZ_DS480327_1_34